# De Novo Triacylglycerol Biosynthesis TG(18:0/20:3(8Z,11Z,14Z)/22:4(7Z,10Z,13Z,16Z)) (SMP0074765, PW075781)

Organism: Bos taurus
Category: Metabolic

## Description
A triglyceride (TG, triacylglycerol, TAG, or triacylglyceride) is an ester derived from glycerol and three fatty acids. Triglycerides are the main constituents of body fat in humans and other animals, as well as vegetable fat. They are also present in the blood to enable the bidirectional transference of adipose fat and blood glucose from the liver, and are a major component of human skin oils (Wikipedia). De novo biosynthesis of triglycerides is also known as the phosphatidic acid pathway, and it is mainly associated with the liver and adipose tissue. All membrane-localized enzymes are coloured dark green in the image. First, dihydroxyacetone phosphate (or glycerone phosphate) from glycolysis is used by the cytosolic enzyme glycerol-3-phosphate dehydrogenase [NAD(+)] to synthesize sn-glycerol 3-phosphate. Second, the mitochondrial outer membrane enzyme glycerol-3-phosphate acyltransferase esterifies an acyl-group to the sn-1 position of sn-glycerol 3-phosphate to form 1-acyl-sn-glycerol 3-phosphate (lysophosphatidic acid or LPA). The next three steps are localized to the endoplasmic reticulum membrane. The enzyme 1-acyl-sn-glycerol-3-phosphate acyltransferase converts LPA into phosphatidic acid (1,2-diacyl-sn-glycerol 3-phosphate) by esterifying an acyl-group to the sn-2 position of the glycerol backbone. Next, magnesium-dependent phosphatidate phosphatase catalyzes the conversion of phosphatidic acid into diacylglycerol. Last, the enzyme diacylglycerol O-acyltransferase synthesizes triacylglycerol from diacylglycerol and a fatty acyl-CoA.

## Reactions
1. NADH + Dihydroxyacetone phosphate + Hydrogen Ion => NAD + Glycerol 3-phosphate; enzyme: Glycerol-3-phosphate dehydrogenase [NAD(+)], cytoplasmic (GPD1)
2. Stearoyl-CoA + Glycerol 3-phosphate => Coenzyme A + LPA(18:0/0:0); enzyme: Dihydroxyacetone phosphate acyltransferase (GNPAT)
3. Transport: LPA(18:0/0:0) [Mitochondrial Outer Membrane] => LPA(18:0/0:0) [Endoplasmic Reticulum Membrane]
4. LPA(18:0/0:0) + Dihomo-gamma-Linolenoyl-CoA => Coenzyme A + PA(18:0/20:3(8Z,11Z,14Z)); enzyme: 1-acyl-sn-glycerol-3-phosphate acyltransferase alpha (AGPAT1)
5. Water + PA(18:0/20:3(8Z,11Z,14Z)) => DG(18:0/20:3(8Z,11Z,14Z)/0:0) + Phosphate; enzyme: Lipin 1 (LPIN1)
6. DG(18:0/20:3(8Z,11Z,14Z)/0:0) + Adrenoyl-CoA => Coenzyme A + TG(18:0/20:3(8Z,11Z,14Z)/22:4(7Z,10Z,13Z,16Z)); enzyme: Diacylglycerol O-acyltransferase 1 (DGAT1)

## Linked pathways
Glycolysis via Dihydroxyacetone phosphate

## Proteins
Glycerol-3-phosphate dehydrogenase [NAD(+)], cytoplasmic (GPD1, Q5EA88); Dihydroxyacetone phosphate acyltransferase (GNPAT, A4IF87); Lipin 1 (LPIN1, E1BPE8); Diacylglycerol O-acyltransferase 1 (DGAT1, Q8MK44); 1-acyl-sn-glycerol-3-phosphate acyltransferase alpha (AGPAT1, Q95JH2)

## Metabolites
Adrenoyl-CoA; Coenzyme A; DG(18:0/20:3(8Z,11Z,14Z)/0:0); Dihomo-gamma-Linolenoyl-CoA; Dihydroxyacetone phosphate; Glycerol 3-phosphate; Hydrogen Ion; LPA(18:0/0:0); NAD; NADH; PA(18:0/20:3(8Z,11Z,14Z)); Phosphate; Stearoyl-CoA; TG(18:0/20:3(8Z,11Z,14Z)/22:4(7Z,10Z,13Z,16Z)); Water